Transport [m, mm] in Saccharomyces cerevisiae S288C
Subsystem of Model Exported from COBRA Toolbox (hongzhonglu/yeast_GEM_multi_omics_analysis), a genome-scale metabolic model of Saccharomyces cerevisiae S288C. It holds 5 reactions and 3 genes.

1. H+ transport, mitochondrion-mitochondrial membrane
   H+ (s_0799) <-> H+ (s_3094)  (cytoplasm)

2. glycerol 3-phosphate transport, mitochondrion-mitochondrial membrane
   glycerol 3-phosphate (s_0770) <-> glycerol 3-phosphate (s_3218)  (cytoplasm)

3. CTP transport, mitochondrion-mitochondrial membrane
   CTP (s_0541) <-> CTP (s_3093)  (cytoplasm)
   Genes: RIM2

4. phosphate transport, mitochondrion-mitochondrial membrane
   phosphate (s_1326) <-> phosphate (s_3228)  (cytoplasm)
   Genes: PIC2 or MIR1

5. diphosphate transport, mitochondrion-mitochondrial membrane
   diphosphate (s_0636) <-> diphosphate (s_3095)  (cytoplasm)

Genes: RIM2, PIC2, MIR1